One subsystem of Lactobacillus reuteri strain 103b (Tjmoutinho/Lactobacillus), a genome-scale metabolic model of Limosilactobacillus reuteri: 12 reactions and 14 genes.
The model file names no subsystems; reactions are grouped by the subsystem or pathway that their identifiers have in BiGG, VMH, KEGG or MetaCyc, so a group may be only a fragment of its pathway.

reaction | equation | compartment | EC | gene rule | PMID
CDP-3,6-dideoxy-D-glucose 2-epimerase | CDPparatose <=> CDPtyvelose | cytosol | 5.1.3.10 | 1598_._347_._peg_._1615 or 1598_._347_._peg_._2021 | -
N-Acetyl-D-glucosamine 1-phosphate 1,6-phosphomutase | N-Acetyl-D-glucosamine 6-phosphate <=> N-Acetyl-D-glucosamine1-phosphate | cytosol | 5.4.2.3 | 1598_._347_._peg_._1454 or 1598_._347_._peg_._1691 or 1598_._347_._peg_._629 | -
UTP:N-acetyl-alpha-D-glucosamine-1-phosphate uridylyltransferase | UTP + N-Acetyl-D-glucosamine1-phosphate <=> PPi + UDP-N-acetylglucosamine | cytosol | 2.7.7.23 | 1598_._347_._peg_._1993 and 1598_._347_._peg_._1993 | -
UDP-N-acetyl-D-glucosamine 2-epimerase | H2O + UDP-N-acetylglucosamine => UDP + N-Acetyl-D-mannosamine | cytosol | 3.2.1.183, 5.1.3.14 | 1598_._347_._peg_._1615 or 1598_._347_._peg_._2021 | -
UDP-N-acetyl-D-glucosamine 4-epimerase | UDP-N-acetylglucosamine <=> UDP-N-acetyl-D-galactosamine | cytosol | 5.1.3.2, 5.1.3.7 | 1598_._347_._peg_._426 | -
UDP-N-acetyl-D-glucosamine 2-epimerase | UDP-N-acetylglucosamine <=> UDP-N-acetyl-D-mannosamine | cytosol | 5.1.3.14 | 1598_._347_._peg_._1615 or 1598_._347_._peg_._2021 | -
Phosphoenolpyruvate:UDP-N-acetyl-D-glucosamine 1-carboxyvinyl-transferase | UDP-N-acetylglucosamine + Phosphoenolpyruvate <=> Phosphate + UDP-N-acetylglucosamine enolpyruvate | cytosol | 2.5.1.7 | 1598_._347_._peg_._1299 or 1598_._347_._peg_._1984 | -
UDP-N-acetylmuramate:NADP+ oxidoreductase | NADP + UDP-MurNAc <=> NADPH + H+ + UDP-N-acetylglucosamine enolpyruvate | cytosol | 1.1.1.158, 1.3.1.98 | 1598_._347_._peg_._1736 | -
Acetyl-CoA:D-glucosamine-1-phosphate N-acetyltransferase | Acetyl-CoA + D-Glucosamine1-phosphate => CoA + H+ + N-Acetyl-D-glucosamine1-phosphate | cytosol | 2.3.1.157 | 1598_._347_._peg_._1993 and 1598_._347_._peg_._1993 | -
ATP:D-galacturonate 1-phosphotransferase | ATP + D-Galacturonate <=> ADP + H+ + D-Galacturonate 1-phosphate | cytosol | 2.7.1.44 | 1598_._347_._peg_._999 | -
D-Glucosamine 1-phosphate 1,6-phosphomutase | D-Glucosamine1-phosphate <=> D-Glucosamine phosphate | cytosol | 5.4.2.10 | 1598_._347_._peg_._1365 or 1598_._347_._peg_._1766 | -
D-glucosamine-6-phosphate aminohydrolase (ketol isomerizing) | H2O + D-Glucosamine phosphate => NH3 + D-fructose-6-phosphate | cytosol | 3.5.99.6 | 1598_._347_._peg_._1105 | -

Subsystem: Amino sugar and nucleotide sugar metabolism